De Novo Triacylglycerol Biosynthesis TG(a-25:0/15:0/i-24:0) (SMP0107041, PW108082)

Organism: Rattus norvegicus
Category: Metabolic

Description:
A triglyceride (TG, triacylglycerol, TAG, or triacylglyceride) is an ester derived from glycerol and three fatty acids. Triglycerides are the main constituents of body fat in humans and other animals, as well as vegetable fat. They are also present in the blood to enable the bidirectional transference of adipose fat and blood glucose from the liver, and are a major component of human skin oils (Wikipedia). De novo biosynthesis of triglycerides is also known as the phosphatidic acid pathway, and it is mainly associated with the liver and adipose tissue. All membrane-localized enzymes are coloured dark green in the image. First, dihydroxyacetone phosphate (or glycerone phosphate) from glycolysis is used by the cytosolic enzyme glycerol-3-phosphate dehydrogenase [NAD(+)] to synthesize sn-glycerol 3-phosphate. Second, the mitochondrial outer membrane enzyme glycerol-3-phosphate acyltransferase esterifies an acyl-group to the sn-1 position of sn-glycerol 3-phosphate to form 1-acyl-sn-glycerol 3-phosphate (lysophosphatidic acid or LPA). The next three steps are localized to the endoplasmic reticulum membrane. The enzyme 1-acyl-sn-glycerol-3-phosphate acyltransferase converts LPA into phosphatidic acid (1,2-diacyl-sn-glycerol 3-phosphate) by esterifying an acyl-group to the sn-2 position of the glycerol backbone. Next, magnesium-dependent phosphatidate phosphatase catalyzes the conversion of phosphatidic acid into diacylglycerol. Last, the enzyme diacylglycerol O-acyltransferase synthesizes triacylglycerol from diacylglycerol and a fatty acyl-CoA.

Reactions:
1. NADH + Dihydroxyacetone phosphate + Hydrogen Ion => NAD + Glycerol 3-phosphate; catalysed by Glycerol-3-phosphate dehydrogenase [NAD(+)], cytoplasmic (Gpd1l)
2. Anteisopentacosanoyl-CoA + Glycerol 3-phosphate => Coenzyme A + LPA(a-25:0/0:0); catalysed by Glycerol-3-phosphate acyltransferase 2, mitochondrial (Gpat2)
3. Transport: LPA(a-25:0/0:0) [Mitochondrial Outer Membrane] => LPA(a-25:0/0:0) [Endoplasmic Reticulum Membrane]
4. LPA(a-25:0/0:0) + Pentadecanoyl-CoA => Coenzyme A + PA(a-25:0/15:0); catalysed by 1-acylglycerol-3-phosphate O-acyltransferase 1
5. PA(a-25:0/15:0) + Water => DG(a-25:0/15:0/0:0) + Phosphate; catalysed by Lipin 2
6. Isotetracosanoyl-CoA + DG(a-25:0/15:0/0:0) => Coenzyme A + TG(a-25:0/15:0/i-24:0); catalysed by Diacylglycerol O-acyltransferase (Dgat1)

Linked pathways:
Glycolysis via Dihydroxyacetone phosphate

Proteins:
Glycerol-3-phosphate dehydrogenase [NAD(+)] (Gpd1l, D3ZAP9); Glycerol-3-phosphate acyltransferase 2, mitochondrial (Gpat2, D3ZI76); 1-acylglycerol-3-phosphate O-acyltransferase 1; Lipin 2; Diacylglycerol O-acyltransferase 1 (Dgat1, Q9ERM3)

Metabolites:
Anteisopentacosanoyl-CoA; Coenzyme A; DG(a-25:0/15:0/0:0); Dihydroxyacetone phosphate; Glycerol 3-phosphate; Hydrogen Ion; Isotetracosanoyl-CoA; LPA(a-25:0/0:0); NAD; NADH; PA(a-25:0/15:0); Pentadecanoyl-CoA; Phosphate; TG(a-25:0/15:0/i-24:0); Water